Pathway: Peptidoglycan biosynthesis - Pseudoalteromonas sp. SM9913
KEGG pathway psm00550
Organism: Pseudoalteromonas sp. SM9913 (Prokaryotes > Bacteria > other Gammaproteobacteria > Pseudoalteromonas)
Derived from the reference map by orthology, which does not show that the pathway is active here.
Class: Metabolism > Glycan biosynthesis and metabolism

Reactions
UDP-N-acetyl-alpha-D-glucosamine => UDP-N-acetyl-3-(1-carboxyvinyl)-D-glucosamine. Phosphoenolpyruvate + UDP-N-acetyl-alpha-D-glucosamine <=> UDP-N-acetyl-3-(1-carboxyvinyl)-D-glucosamine + Orthophosphate (R00660, EC 2.5.1.7). Catalysed by UDP-N-acetylglucosamine 1-carboxyvinyltransferase: murA (PSM_A0413).
UDP-N-acetyl-3-(1-carboxyvinyl)-D-glucosamine => UDP-N-acetylmuramate. UDP-N-acetylmuramate + NAD+ <=> UDP-N-acetyl-3-(1-carboxyvinyl)-D-glucosamine + NADH + H+ (R03191, EC 1.3.1.98). Catalysed by UDP-N-acetylmuramate dehydrogenase: PSM_A3013.
UDP-N-acetylmuramate => UDP-N-acetylmuramoyl-L-alanine. ATP + UDP-N-acetylmuramate + L-Alanine <=> ADP + Orthophosphate + UDP-N-acetylmuramoyl-L-alanine (R03193, EC 6.3.2.8). Catalysed by UDP-N-acetylmuramate--alanine ligase: murC (PSM_A0502).
UDP-N-acetylmuramoyl-L-alanine => UDP-N-acetylmuramoyl-L-alanyl-D-glutamate. ATP + UDP-N-acetylmuramoyl-L-alanine + D-Glutamate <=> ADP + Orthophosphate + UDP-N-acetylmuramoyl-L-alanyl-D-glutamate (R02783, EC 6.3.2.9). Catalysed by UDP-N-acetylmuramoylalanine--D-glutamate ligase: PSM_A0499.
UDP-N-acetylmuramoyl-L-alanyl-gamma-D-glutamyl-L-lysine + D-Alanyl-D-alanine => UDPMurNAc(oyl-L-Ala-D-gamma-Glu-L-Lys-D-Ala-D-Ala). ATP + UDP-N-acetylmuramoyl-L-alanyl-gamma-D-glutamyl-L-lysine + D-Alanyl-D-alanine <=> ADP + Orthophosphate + UDPMurNAc(oyl-L-Ala-D-gamma-Glu-L-Lys-D-Ala-D-Ala) (R04573, EC 6.3.2.10). Catalysed by UDP-N-acetylmuramoyl-tripeptide--D-alanyl-D-alanine ligase: murF (PSM_A0497).
UDPMurNAc(oyl-L-Ala-D-gamma-Glu-L-Lys-D-Ala-D-Ala) + di-trans,poly-cis-Undecaprenyl phosphate => MurAc(oyl-L-Ala-D-gamma-Glu-L-Lys-D-Ala-D-Ala)-diphospho-undecaprenol. UDPMurNAc(oyl-L-Ala-D-gamma-Glu-L-Lys-D-Ala-D-Ala) + di-trans,poly-cis-Undecaprenyl phosphate <=> UMP + MurAc(oyl-L-Ala-D-gamma-Glu-L-Lys-D-Ala-D-Ala)-diphospho-undecaprenol (R05629, EC 2.7.8.13). Catalysed by phospho-N-acetylmuramoyl-pentapeptide-transferase: mraY (PSM_A0498).
MurAc(oyl-L-Ala-D-gamma-Glu-L-Lys-D-Ala-D-Ala)-diphospho-undecaprenol => Undecaprenyl-diphospho-N-acetylmuramoyl-(N-acetylglucosamine)-L-alanyl-gamma-D-glutamyl-L-lysyl-D-alanyl-D-alanine. MurAc(oyl-L-Ala-D-gamma-Glu-L-Lys-D-Ala-D-Ala)-diphospho-undecaprenol + UDP-N-acetyl-alpha-D-glucosamine <=> Undecaprenyl-diphospho-N-acetylmuramoyl-(N-acetylglucosamine)-L-alanyl-gamma-D-glutamyl-L-lysyl-D-alanyl-D-alanine + UDP (R05662, EC 2.4.1.227). Catalysed by UDP-N-acetylglucosamine--N-acetylmuramyl-(pentapeptide) pyrophosphoryl-undecaprenol N-acetylglucosamine transferase: murG (PSM_A0501).
UDP-N-acetylmuramoyl-L-alanyl-D-glutamate => UDP-N-acetylmuramoyl-L-alanyl-gamma-D-glutamyl-meso-2,6-diaminopimelate. ATP + UDP-N-acetylmuramoyl-L-alanyl-D-glutamate + meso-2,6-Diaminoheptanedioate <=> ADP + Orthophosphate + UDP-N-acetylmuramoyl-L-alanyl-gamma-D-glutamyl-meso-2,6-diaminopimelate (R02788, EC 6.3.2.13). Catalysed by UDP-N-acetylmuramoyl-L-alanyl-D-glutamate--2,6-diaminopimelate ligase: murE (PSM_A0496).
UDP-N-acetylmuramoyl-L-alanyl-gamma-D-glutamyl-meso-2,6-diaminopimelate + D-Alanyl-D-alanine => UDP-N-acetylmuramoyl-L-alanyl-D-glutamyl-6-carboxy-L-lysyl-D-alanyl-D-alanine. ATP + UDP-N-acetylmuramoyl-L-alanyl-gamma-D-glutamyl-meso-2,6-diaminopimelate + D-Alanyl-D-alanine <=> ADP + Orthophosphate + UDP-N-acetylmuramoyl-L-alanyl-D-glutamyl-6-carboxy-L-lysyl-D-alanyl-D-alanine (R04617, EC 6.3.2.10). Catalysed by UDP-N-acetylmuramoyl-tripeptide--D-alanyl-D-alanine ligase: murF.
UDP-N-acetylmuramoyl-L-alanyl-D-glutamyl-6-carboxy-L-lysyl-D-alanyl-D-alanine + di-trans,poly-cis-Undecaprenyl phosphate => Undecaprenyl-diphospho-N-acetylmuramoyl-L-alanyl-D-glutamyl-meso-2,6-diaminopimeloyl-D-alanyl-D-alanine. UDP-N-acetylmuramoyl-L-alanyl-D-glutamyl-6-carboxy-L-lysyl-D-alanyl-D-alanine + di-trans,poly-cis-Undecaprenyl phosphate <=> UMP + Undecaprenyl-diphospho-N-acetylmuramoyl-L-alanyl-D-glutamyl-meso-2,6-diaminopimeloyl-D-alanyl-D-alanine (R05630, EC 2.7.8.13). Catalysed by phospho-N-acetylmuramoyl-pentapeptide-transferase: mraY.
Undecaprenyl-diphospho-N-acetylmuramoyl-L-alanyl-D-glutamyl-meso-2,6-diaminopimeloyl-D-alanyl-D-alanine => Undecaprenyl-diphospho-N-acetylmuramoyl-(N-acetylglucosamine)-L-alanyl-D-glutamyl-meso-2,6-diaminopimeloyl-D-alanyl-D-alanine. Undecaprenyl-diphospho-N-acetylmuramoyl-L-alanyl-D-glutamyl-meso-2,6-diaminopimeloyl-D-alanyl-D-alanine + UDP-N-acetyl-alpha-D-glucosamine <=> Undecaprenyl-diphospho-N-acetylmuramoyl-(N-acetylglucosamine)-L-alanyl-D-glutamyl-meso-2,6-diaminopimeloyl-D-alanyl-D-alanine + UDP (R05032, EC 2.4.1.227). Catalysed by UDP-N-acetylglucosamine--N-acetylmuramyl-(pentapeptide) pyrophosphoryl-undecaprenol N-acetylglucosamine transferase: murG.
UDP-N-acetyl-3-(1-carboxyvinyl)-D-glucosamine => UDP-N-acetylmuramate. UDP-N-acetylmuramate + NADP+ <=> UDP-N-acetyl-3-(1-carboxyvinyl)-D-glucosamine + NADPH + H+ (R03192, EC 1.3.1.98). Catalysed by UDP-N-acetylmuramate dehydrogenase: PSM_A3013.
D-Alanine <=> D-Alanyl-D-alanine. ATP + 2 D-Alanine <=> ADP + Orthophosphate + D-Alanyl-D-alanine (R01150, EC 6.3.2.4). Catalysed by D-alanine-D-alanine ligase: ddlB (PSM_A0503).
trans,trans-Farnesyl diphosphate => di-trans,poly-cis-Undecaprenyl diphosphate. trans,trans-Farnesyl diphosphate + 8 Isopentenyl diphosphate <=> di-trans,poly-cis-Undecaprenyl diphosphate + 8 Diphosphate (R06447, EC 2.5.1.31). Catalysed by undecaprenyl diphosphate synthase: ispU (PSM_A2095).
di-trans,poly-cis-Undecaprenyl diphosphate => di-trans,poly-cis-Undecaprenyl phosphate. di-trans,poly-cis-Undecaprenyl diphosphate + H2O <=> di-trans,poly-cis-Undecaprenyl phosphate + Orthophosphate (R05627, EC 3.6.1.27). Catalysed by undecaprenyl-diphosphatase: uppP (PSM_A0786).

Other genes on the map
mrcA (PSM_A0304): murein polymerase, bifunctional murein transglycosylase (N-terminal) and transpeptidase (C-terminal); penicillin-binding protein PBP1A [K05366; EC 2.4.99.28, 3.4.16.4]
mrcB (PSM_A0830): murein polymerase, bifunctional murein transglycosylase and transpeptidase; penicillin-binding protein PBP1B; dimeric [K05365; EC 2.4.99.28, 3.4.16.4]
mrdA (PSM_A2000): cell elongation-specific transpeptidase of penicillin-binding protein 2 (peptidoglycan synthetase) [K05515; EC 3.4.16.4]
ftsI (PSM_A0495): division-specific transpeptidase, penicillin-binding protein 3 [K03587; EC 3.4.16.4]
dacA (PSM_A2003): D-alanyl-D-alanine carboxypeptidase, penicillin-binding protein 5 [K07258; EC 3.4.16.4]
PSM_A2521: beta-lactamase [K21469; EC 3.4.16.4]
